One subsystem of ibsu1147_bigg (kagekageyamayama/B.subtillis-EPS-GEM), a genome-scale metabolic model of Bacillus subtilis subsp. subtilis str. 168: 14 reactions and 9 genes.
The model file names no subsystems; reactions are grouped by the subsystem or pathway that their identifiers have in BiGG, VMH, KEGG or MetaCyc, so a group may be only a fragment of its pathway.

1. 3-ketoacyl-CoA thiolase (EC 2.3.1.16)|Acetyl-CoA acetyltransferase (EC 2.3.1.9);3-ketoacyl-CoA thiolase [isoleucine degradation] (EC 2.3.1.16)(BSU24170)
   Acetyl-CoA + Propanoyl-CoA <-> 2-Methylacetoacetyl-CoA + CoA  (cytosol)
   Genes: fadA [BSU32830] or yhfS [BSU10350] or mmgA [BSU24170]

2. 3-hydroxyacyl-CoA dehydrogenase (EC 1.1.1.35)|Enoyl-CoA hydratase [isoleucine degradation] (EC 4.2.1.17)
   (2S,3S)-3-Hydroxy-2-methylbutanoyl-CoA + NAD+ <-> 2-Methylacetoacetyl-CoA + H+ + NADH  (cytosol)
   Genes: fadN [BSU32840]

3. Methylglutaconyl-CoA hydratase (EC 4.2.1.18)
   (S)-3-Hydroxy-3-methylglutaryl-CoA <-> 3-Methylglutaconyl-CoA + H2O  (cytosol)
   Genes: ldeF [BSU18220]

4. Dihydrolipoamide acyltransferase component of branched-chain alpha-keto acid dehydrogenase complex (EC 2.3.1.168)
   Dihydrolipoamide + 2-Methylpropanoyl-CoA <-> S-(2-Methylpropanoyl)-dihydrolipoamide + CoA  (cytosol)
   Genes: bkdB [BSU24030]

5. Branched-chain alpha-keto acid dehydrogenase, E1 component, beta subunit (EC 1.2.4.4);Branched-chain alpha-keto acid dehydrogenase, E1 component, alpha subunit (EC 1.2.4.4)(BSU24050)
   2-Methyl-1-hydroxypropyl-ThPP + Lipoamide <-> S-(2-Methylpropanoyl)-dihydrolipoamide + Thiamin diphosphate  (cytosol)
   Genes: bkdAB [BSU24040] and bkdAA [BSU24050]

6. Branched-chain alpha-keto acid dehydrogenase, E1 component, beta subunit (EC 1.2.4.4);Branched-chain alpha-keto acid dehydrogenase, E1 component, alpha subunit (EC 1.2.4.4)(BSU24050)
   3-Methyl-2-oxobutanoic acid + H+ + Thiamin diphosphate -> 2-Methyl-1-hydroxypropyl-ThPP + CO2  (cytosol)
   Genes: bkdAB [BSU24040] and bkdAA [BSU24050]

7. Branched-chain alpha-keto acid dehydrogenase, E1 component, beta subunit (EC 1.2.4.4);Branched-chain alpha-keto acid dehydrogenase, E1 component, alpha subunit (EC 1.2.4.4)(BSU24050)
   4-Methyl-2-oxopentanoate + H+ + Thiamin diphosphate -> 3-Methyl-1-hydroxybutyl-ThPP + CO2  (cytosol)
   Genes: bkdAB [BSU24040] and bkdAA [BSU24050]

8. Branched-chain alpha-keto acid dehydrogenase, E1 component, beta subunit (EC 1.2.4.4);Branched-chain alpha-keto acid dehydrogenase, E1 component, alpha subunit (EC 1.2.4.4)(BSU24050)
   3-Methyl-1-hydroxybutyl-ThPP + Lipoamide <-> [Dihydrolipoyllysine-residue (2-methylpropanoyl)transferase] S-(3-methylbutanoyl)dihydrolipoyllysine + Thiamin diphosphate  (cytosol)
   Genes: bkdAB [BSU24040] and bkdAA [BSU24050]

9. Dihydrolipoamide acyltransferase component of branched-chain alpha-keto acid dehydrogenase complex (EC 2.3.1.168)
   Dihydrolipoamide + 3-Methylbutanoyl-CoA <-> [Dihydrolipoyllysine-residue (2-methylpropanoyl)transferase] S-(3-methylbutanoyl)dihydrolipoyllysine + CoA  (cytosol)
   Genes: bkdB [BSU24030]

10. Branched-chain alpha-keto acid dehydrogenase, E1 component, beta subunit (EC 1.2.4.4);Branched-chain alpha-keto acid dehydrogenase, E1 component, alpha subunit (EC 1.2.4.4)(BSU24050)
   (S)-3-Methyl-2-oxopentanoic acid + H+ + Thiamin diphosphate -> 2-Methyl-1-hydroxybutyl-ThPP + CO2  (cytosol)
   Genes: bkdAB [BSU24040] and bkdAA [BSU24050]

11. Branched-chain alpha-keto acid dehydrogenase, E1 component, beta subunit (EC 1.2.4.4);Branched-chain alpha-keto acid dehydrogenase, E1 component, alpha subunit (EC 1.2.4.4)(BSU24050)
   2-Methyl-1-hydroxybutyl-ThPP + Lipoamide <-> [Dihydrolipoyllysine-residue (2-methylpropanoyl)transferase] S-(2-methylbutanoyl)dihydrolipoyllysine + Thiamin diphosphate  (cytosol)
   Genes: bkdAB [BSU24040] and bkdAA [BSU24050]

12. Dihydrolipoamide acyltransferase component of branched-chain alpha-keto acid dehydrogenase complex (EC 2.3.1.168)
   Dihydrolipoamide + 2-Methylbutanoyl-CoA <-> [Dihydrolipoyllysine-residue (2-methylpropanoyl)transferase] S-(2-methylbutanoyl)dihydrolipoyllysine + CoA  (cytosol)
   Genes: bkdB [BSU24030]

13. 2-Methylbutanoyl-CoA:(acceptor) oxidoreductase
   FAD + 2-Methylbutanoyl-CoA <-> 2-Methylbut-2-enoyl-CoA + FADH2  (cytosol)

14. 3-hydroxyisobutyrate dehydrogenase, EC 1.1.1.31, 1.1.1.35
   3-Hydroxy-2-methylpropanoate + NAD+ <-> H+ + 2-Methyl-3-oxopropanoate + NADH  (cytosol)
   Genes: yfjR [BSU07990]

Subsystem: Valine, leucine and isoleucine degradation